filtered-Reactions.tbl (DriesClose/Validation-PaRMMoSaHN): L-aspartate degradation I
Organism: an organism or community that the file does not name
7 reactions and 1 gene.

1. L-Aspartate:2-oxoglutarate aminotransferase (rxn00260_c0), EC 2.6.1.1
   2-Oxoglutarate + L-Aspartate ⇌ L-Glutamate + Oxaloacetate  (cytosol)
   Genes: KMAKEL_08250
   KEGG R00355; MetaNetX MNXR96079

2. L-Phenylalanine:2-oxoglutarate aminotransferase (rxn00493_c0), EC 2.6.1.1, 2.6.1.57, 2.6.1.27
   2-Oxoglutarate + L-Phenylalanine ⇌ L-Glutamate + Phenylpyruvate  (cytosol)
   Genes: KMAKEL_08250
   MetaNetX MNXR102631

3. L-Tyrosine:2-oxoglutarate aminotransferase (rxn00527_c0), EC 2.6.1.1
   2-Oxoglutarate + L-Tyrosine ⇌ L-Glutamate + p-hydroxyphenylpyruvate  (cytosol)
   Genes: KMAKEL_08250
   KEGG R00734; MetaNetX MNXR105000

4. L-Cysteine:2-oxoglutarate aminotransferase (rxn00647_c0), EC 2.6.1.1
   2-Oxoglutarate + L-Cysteine ⇌ L-Glutamate + Mercaptopyruvate  (cytosol)
   Genes: KMAKEL_08250
   KEGG R00895, R00896; MetaNetX MNXR96990

5. L-Cysteate:2-oxoglutarate aminotransferase (rxn01757_c0), EC 2.6.1.1
   2-Oxoglutarate + L-Cysteate ⇌ L-Glutamate + 3-Sulfopyruvate  (cytosol)
   Genes: KMAKEL_08250
   KEGG R02433; MetaNetX MNXR95161

6. 3-Sulfino-L-alanine:2-oxoglutarate aminotransferase (rxn01906_c0), EC 2.6.1.1
   2-Oxoglutarate + 3-Sulfinoalanine ⇌ L-Glutamate + 3-Sulfinopyruvate  (cytosol)
   Genes: KMAKEL_08250
   KEGG R02619; MetaNetX MNXR107620

7. L-erythro-4-Hydroxyglutamate:2-oxoglutarate aminotransferase (rxn15507_c0), EC 2.6.1.1
   2-Oxoglutarate + (2S,4R)-2-amino-4-hydroxypentanedioate ⇌ L-Glutamate + (2R)-2-hydroxy-4-oxopentanedioate  (cytosol)
   Genes: KMAKEL_08250